Phenylalanine metabolism in Aerococcus urinaehominis
Subsystem of 128944.3 (emmamglass/ProbioticsAndWomensHealth), a genome-scale metabolic model of Aerococcus urinaehominis. It holds 15 reactions and 18 genes.
The model file names no subsystems; reactions are grouped by the subsystem or pathway that their identifiers have in BiGG, VMH, KEGG or MetaCyc, so a group may be only a fragment of its pathway.
The model names genes by KEGG entries, such as mdv:C5Q96_00430. These are probably homologs, not this organism's own genes.

1. Phenylalanine Transaminase (rxn38254_c), EC 2.6.1.1, 2.6.1.5, 2.6.1.57
   Phenylpyruvate + L-Glutamate <-> L-Phenylalanine + 2-Oxoglutarate  (cytosol)
   Genes: mdv:C5Q96_00430 or auh:AWM75_01420 or obt:OPIT5_30745

2. L-Phenylalanine:oxygen 2-oxidoreductase (decarboxylating) (rxn00489_c), EC 1.11.1.21, 1.11.1.7, 1.13.12.9
   O2 + L-Phenylalanine -> 2-Phenylacetamide + H2O + CO2  (cytosol)

3. 2-phenylacetamide amidohydrolase (rxn32389_c), EC 3.5.1.4
   2-Phenylacetamide + H2O + H+ <-> PACT + NH3  (cytosol)
   Genes: auh:AWM75_00745 or lagg:B0E33_10030

4. Phenylacetate-Coa Ligase (rxn30045_c), EC 6.2.1.30
   ATP + CoA + PACT -> Phenylacetyl-CoA + PPi + AMP + 2 H+  (cytosol)
   Genes: dalk:DSCA_28400 or dba:Dbac_1405 or dwd:DSCW_47150

5. Phenylacetyl-Coa:Oxygen Oxidoreductase (1,2-Epoxidizing) (rxn16679_c), EC 1.14.13.149
   NADPH + O2 + H+ + Phenylacetyl-CoA -> 2-(1,2-Epoxy-1,2-dihydrophenyl)acetyl-CoA + H2O + NADP  (cytosol)
   Genes: pof:GS400_12190

6. L-Phenylalanine Ammonia-Lyase (Trans-Cinnamate-Forming) (rxn00495_c), EC 4.3.1.24, 4.3.1.25, 4.3.1.5
   L-Phenylalanine -> (E)-Cinnamate + NH3  (cytosol)

7. trans-Cinnamate,NADH:oxygen oxidoreductase (2,3-hydroxylating) (rxn04598_c), EC 1.14.12.19
   (E)-Cinnamate + NADH + O2 + H+ -> cis-3-(3-Carboxyethenyl)-3,5-cyclohexadiene-1,2-diol + NAD  (cytosol)
   Genes: cai:Caci_2641

8. rxn01039 (rxn01039_c)
   NADH + Acetate + 2 H+ + Benzoate <-> 2 H2O + NAD + (E)-Cinnamate  (cytosol)

9. Acetaldehyde Dehydrogenase (Acetylating) (rxn32711_c), EC 1.2.1.10
   CoA + NAD + Acetaldehyde <-> Acetyl-CoA + NADH + H+  (cytosol)
   Genes: auh:AWM75_01495

10. Succinyl-CoA:acetyl-CoA C-acyltransferase (rxn00598_c), EC 2.3.1.-, 2.3.1.16, 2.3.1.174
   Acetyl-CoA + Succinyl-CoA <-> 3-Oxoadipyl-CoA + CoA  (cytosol)

11. (S)-3-hydroxyacyl-CoA:NAD+ oxidoreductase (rxn04750_c), EC 1.1.1.157, 1.1.1.35
   (3S)-3-Hydroxyadipyl-CoA + NAD <-> NADH + H+ + 3-Oxoadipyl-CoA  (cytosol)

12. 3-phenylpropanoate,NADH:oxygen oxidoreductase (2,3-hydroxylating) (rxn04597_c), EC 1.14.12.19
   Phenylpropanoate + NADH + O2 + H+ -> cis-3-(3-carboxyethyl)-3,5-cyclohexadiene-1,2-diol + NAD  (cytosol)
   Genes: cai:Caci_2641

13. N-Benzoylglycine amidohydrolase (rxn01037_c), EC 3.5.1.32
   Hippurate + H2O <-> Benzoate + Glycine  (cytosol)
   Genes: serm:CLM71_11395 or rgr:FZ934_23265 or lri:NCTC12151_03706 or ngg:RG540_CH38170 or bfn:OI25_4491

14. Caffeoyl-CoA O-methyltransferase (rxn33688_c), EC 2.1.1.104
   Caffeoyl-CoA + S-Adenosyl-L-methionine <-> Feruloyl-CoA + S-Adenosyl-homocysteine + H+  (cytosol)
   Genes: bce:BC4378

15. 2,3-Dehydroadipyl-Coa Hydratase (rxn37816_c), EC 4.2.1.17
   (3S)-3-Hydroxyadipyl-CoA <-> 5-Carboxy-2-pentenoyl-CoA + H2O  (cytosol)
   Genes: dex:HWD60_13890